# Integrated stress response (ISR) signaling pathway - Roseovarius sp. THAF27
KEGG pathway roh04156
Organism: Roseovarius sp. THAF27 (Prokaryotes > Bacteria > Alphaproteobacteria > Roseovarius)
Projected from a reference pathway through KEGG orthologs, so not all of it need apply to this organism.
Class: Cellular Processes > Cell growth and death

## Genes
* dnaK (FIU89_20625): molecular chaperone DnaK [K04043]
* groL1 (FIU89_03145): chaperonin GroEL [K04077; EC 5.6.1.7]
